Pathway: Acarbose and validamycin biosynthesis - Pandoraea sp. XY-2
KEGG pathway pand00525
Organism: Pandoraea sp. XY-2 (Prokaryotes > Bacteria > Betaproteobacteria > Pandoraea)
Projected from a reference pathway through KEGG orthologs, so not all of it need apply to this organism.
Class: Metabolism > Biosynthesis of other secondary metabolites

Reactions
  D-Glucose 1-phosphate => dTDP-glucose. dTTP + D-Glucose 1-phosphate <=> Diphosphate + dTDP-glucose (R02328, EC 2.7.7.24). Catalysed by glucose-1-phosphate thymidylyltransferase: rfbA (DRB87_17420).
  dTDP-glucose => dTDP-4-oxo-6-deoxy-D-glucose. dTDP-glucose <=> dTDP-4-oxo-6-deoxy-D-glucose + H2O (R06513, EC 4.2.1.46). Catalysed by dTDP-glucose 4,6-dehydratase: rfbB (DRB87_17425).
